KBase model GCF_000014525.1: Nicotinate and nicotinamide metabolism
Organism: Lacticaseibacillus paracasei ATCC 334
10 reactions and 7 genes.
The model file names no subsystems; reactions are grouped by the subsystem or pathway that their identifiers have in BiGG, VMH, KEGG or MetaCyc, so a group may be only a fragment of its pathway.

- Phosphate + N-Ribosylnicotinamide ⇌ H+ + Nicotinamide + Ribose 1-phosphate in the cytosol. N-Ribosylnicotinamide:orthophosphate ribosyltransferase (EC 2.4.2.1), encoded by LSEI_0280.
- H2O + Nicotinamide → NH3 + Niacin in the cytosol. Nicotinamide amidohydrolase (EC 3.5.1.19, 3.5.1.4), encoded by LSEI_2767.
- Phosphate + Nicotinate D-ribonucleoside ⇌ H+ + Niacin + Ribose 1-phosphate in the cytosol. Nicotinate D-ribonucleoside:orthophosphate ribosyltransferase (EC 2.4.2.1), encoded by LSEI_0280.
- PPi + Nicotinate ribonucleotide ⇌ PRPP + Niacin in the cytosol. Nicotinate D-ribonucleotide:diphosphate phosphoribosyltransferase (EC 2.4.2.11), encoded by LSEI_1806 and LSEI_2766.
- H+ + PRPP + Quinolinate → CO2 + PPi + Nicotinate ribonucleotide in the cytosol. Nicotinate-nucleotide:pyrophosphate phosphoribosyltransferase (carboxylating) (EC 2.4.2.19), no gene assigned.
- ATP + Nicotinate ribonucleotide ⇌ PPi + Deamido-NAD in the cytosol. ATP:nicotinamide-nucleotide adenylyltransferase (EC 2.7.7.1, 2.7.7.18), encoded by LSEI_1688.
- ATP + NH3 + Deamido-NAD → NAD + PPi + AMP + 2 H+ in the cytosol. deamido-NAD+:ammonia ligase (AMP-forming) (EC 6.3.1.5, 6.3.5.1), encoded by LSEI_1804.
- ATP + NAD ⇌ NADP + ADP + H+ in the cytosol. ATP:NAD+ 2'-phosphotransferase (EC 2.7.1.23), encoded by LSEI_0902.
- NAD + L-Aspartate → NADH + 2 H+ + Iminoaspartate in the cytosol. L-aspartate:NAD+ oxidoreductase (deaminating) (EC 1.4.1.21), no gene assigned.
- Glycerone-phosphate + Iminoaspartate → 2 H2O + Phosphate + Quinolinate in the cytosol. glycerone phosphate:iminosuccinate alkyltransferase (cyclizing) (EC 2.5.1.72), no gene assigned.